Model Exported from COBRA Toolbox (emilpaulitz/PCM): Lightreactions
Organism: an organism or community that the file does not name
7 reactions and 60 genes.

1. ATP phosphohydrolase, EC 3.6.1.5, 3.6.1.8, 3.6.1.15, 3.6.1.-, 7.1.2.2
   H2O, water + Adenosine 5-triphosphate -> Adenosine 5-diphosphate + Orthophosphate + H+, proton  (chloroplast)
   Genes: ATAre_1_1G28410 and ATAre_1_5G63920

2. ATPase_h, EC 3.6.3.14
   Adenosine 5-diphosphate [chloroplast] + Orthophosphate [chloroplast] + 4 H+, proton [thylakoidLumen] <-> H2O, water [chloroplast] + Adenosine 5-triphosphate [chloroplast] + 3 H+, proton [chloroplast]

3. photosystem II, EC 1.10.3.9
   2 H2O, water [chloroplast] + 4 H+, proton [chloroplast] + 4 Photon [chloroplast] + 2 Plastoquinone-9 [chloroplast] -> O2, oxygen [chloroplast] + 2 Plastoquinol-9 [chloroplast] + 4 H+, proton [thylakoidLumen]
   Genes: (AtCg00020 and AtCg00070 and AtCg00080 and AtCg00220 and AtCg00270 and AtCg00280 and AtCg00300 and AtCg00550 and AtCg00560 and AtCg00570 and AtCg00580 and AtCg00680 and AtCg00690 and AtCg00700 and AtCg00710 and ATAre_1_1G15530 and ATAre_1_1G42150 and ATAre_1_1G59420 and ATAre_1_1G69920 and ATAre_1_2G13760 and ATAre_1_2G29010 and ATAre_1_3G30130 and (ATAre_1_3G45930 or ATAre_1_5G64280) and ATAre_1_4G14150) or (AtCg00020 and AtCg00070 and AtCg00080 and AtCg00220 and AtCg00270 and AtCg00280 and AtCg00300 and AtCg00550 and AtCg00560 and AtCg00570 and AtCg00580 and AtCg00680 and AtCg00690 and AtCg00700 and AtCg00710 and ATAre_1_1G15530 and ATAre_1_1G42150 and ATAre_1_1G59420 and ATAre_1_1G69920 and ATAre_1_2G13760 and ATAre_1_2G29010 and ATAre_1_3G30130 and (ATAre_1_3G45930 or ATAre_1_5G64280) and ATAre_1_4G28070) or (AtCg00020 and AtCg00070 and AtCg00080 and AtCg00220 and AtCg00270 and AtCg00280 and AtCg00300 and AtCg00550 and AtCg00560 and AtCg00570 and AtCg00580 and AtCg00680 and AtCg00690 and AtCg00700 and AtCg00710 and ATAre_1_1G15530 and ATAre_1_1G42150 and ATAre_1_1G59420 and ATAre_1_1G69920 and ATAre_1_2G13760 and ATAre_1_2G29010 and ATAre_1_3G30130 and ATAre_1_4G14150 and (ATAre_1_3G45930 or ATAre_1_5G64280)) or (AtCg00020 and AtCg00070 and AtCg00080 and AtCg00220 and AtCg00270 and AtCg00280 and AtCg00300 and AtCg00550 and AtCg00560 and AtCg00570 and AtCg00580 and AtCg00680 and AtCg00690 and AtCg00700 and AtCg00710 and ATAre_1_1G15530 and ATAre_1_1G42150 and ATAre_1_1G59420 and ATAre_1_1G69920 and ATAre_1_2G13760 and ATAre_1_2G29010 and ATAre_1_3G30130 and ATAre_1_4G28070 and (ATAre_1_3G45930 or ATAre_1_5G64280))

4. Plastoquinol:oxidized-plastocyanin oxidoreductase, EC 7.1.1.6
   2 H+, proton [chloroplast] + 2 Oxidized plastocyanin [chloroplast] + Plastoquinol-9 [chloroplast] -> 2 Reduced plastocyanin [chloroplast] + Plastoquinone-9 [chloroplast] + 4 H+, proton [thylakoidLumen]
   Genes: ATAre_1_4G13550

5. photosystem I, EC 1.97.1.12
   Oxidized ferredoxin + Photon + Reduced plastocyanin -> Reduced ferredoxin + Oxidized plastocyanin  (chloroplast)
   Genes: (AtCg00340 and AtCg00350 and AtCg00510 and AtCg00630 and AtCg01060 and (ATAre_1_1G12140 or ATAre_1_4G13030) and ATAre_1_1G17220 and ATAre_1_1G36790 and ATAre_1_1G37720 and (ATAre_1_1G46970 or ATAre_1_3G25170) and ATAre_1_1G49480 and ATAre_1_2G19700 and ATAre_1_2G44870 and ATAre_1_4G19720 and ATAre_1_5G61690) or (AtCg00340 and AtCg00350 and AtCg00510 and AtCg00630 and AtCg01060 and (ATAre_1_1G12140 or ATAre_1_4G13030) and ATAre_1_1G17220 and ATAre_1_1G36790 and ATAre_1_1G37720 and ATAre_1_1G49480 and ATAre_1_2G19700 and ATAre_1_2G44870 and (ATAre_1_1G46970 or ATAre_1_3G25170) and ATAre_1_4G19720 and ATAre_1_5G61690) or (AtCg00340 and AtCg00350 and AtCg00510 and AtCg00630 and AtCg01060 and (ATAre_1_1G12140 or ATAre_1_4G13030) and ATAre_1_1G17220 and ATAre_1_1G36790 and ATAre_1_1G37720 and (ATAre_1_1G46970 or ATAre_1_3G25170) and ATAre_1_1G49480 and ATAre_1_2G44870 and ATAre_1_4G19720 and ATAre_1_4G35530 and ATAre_1_5G61690) or (AtCg00340 and AtCg00350 and AtCg00510 and AtCg00630 and AtCg01060 and ATAre_1_1G17220 and ATAre_1_1G36790 and ATAre_1_1G37720 and (ATAre_1_1G46970 or ATAre_1_3G25170) and ATAre_1_1G49480 and ATAre_1_2G19700 and ATAre_1_2G44870 and (ATAre_1_1G12140 or ATAre_1_4G13030) and ATAre_1_4G19720 and ATAre_1_5G61690) or (AtCg00340 and AtCg00350 and AtCg00510 and AtCg00630 and AtCg01060 and (ATAre_1_1G12140 or ATAre_1_4G13030) and ATAre_1_1G17220 and ATAre_1_1G36790 and ATAre_1_1G37720 and ATAre_1_1G49480 and ATAre_1_2G44870 and (ATAre_1_1G46970 or ATAre_1_3G25170) and ATAre_1_4G19720 and ATAre_1_4G35530 and ATAre_1_5G61690) or (AtCg00340 and AtCg00350 and AtCg00510 and AtCg00630 and AtCg01060 and ATAre_1_1G17220 and ATAre_1_1G36790 and ATAre_1_1G37720 and ATAre_1_1G49480 and ATAre_1_2G19700 and ATAre_1_2G44870 and (ATAre_1_1G46970 or ATAre_1_3G25170) and (ATAre_1_1G12140 or ATAre_1_4G13030) and ATAre_1_4G19720 and ATAre_1_5G61690) or (AtCg00340 and AtCg00350 and AtCg00510 and AtCg00630 and AtCg01060 and ATAre_1_1G17220 and ATAre_1_1G36790 and ATAre_1_1G37720 and (ATAre_1_1G46970 or ATAre_1_3G25170) and ATAre_1_1G49480 and ATAre_1_2G44870 and (ATAre_1_1G12140 or ATAre_1_4G13030) and ATAre_1_4G19720 and ATAre_1_4G35530 and ATAre_1_5G61690) or (AtCg00340 and AtCg00350 and AtCg00510 and AtCg00630 and AtCg01060 and ATAre_1_1G17220 and ATAre_1_1G36790 and ATAre_1_1G37720 and ATAre_1_1G49480 and ATAre_1_2G44870 and (ATAre_1_1G46970 or ATAre_1_3G25170) and (ATAre_1_1G12140 or ATAre_1_4G13030) and ATAre_1_4G19720 and ATAre_1_4G35530 and ATAre_1_5G61690)

6. Ferredoxin:NADP+ oxidoreductase, EC 1.18.1.2
   Nicotinamide adenine dinucleotide phosphate + H+, proton + 2 Reduced ferredoxin <-> Nicotinamide adenine dinucleotide phosphate - reduced + 2 Oxidized ferredoxin  (chloroplast)
   Genes: ATAre_1_1G28410 and ATAre_1_5G63920

7. ferredoxin---quinone oxidoreductase (H+-translocating); NDH-1L complex; 7.1.1.10, EC 7.1.1.-
   6 H+, proton [chloroplast] + 2 Reduced ferredoxin [chloroplast] + Plastoquinone-9 [chloroplast] -> 2 Oxidized ferredoxin [chloroplast] + Plastoquinol-9 [chloroplast] + 4 H+, proton [thylakoidLumen]
   Genes: ATAre_1_1G22890 or ATAre_1_1G24710 or ATAre_1_1G27270 or ATAre_1_1G62250 or ATAre_1_1G66040 or ATAre_1_2G37670 or ATAre_1_3G10500 or ATAre_1_3G25290 or ATAre_1_4G44470 or ATAre_1_4G46170 or ATAre_1_5G20880 or ATAre_1_5G42190 or ATAre_1_5G56040
   Note: 10.7554/eLife.49305

Genes: ATAre_1_1G28410, ATAre_1_5G63920, ATAre_1_4G13550, AtCg00340, AtCg00350, AtCg00510, AtCg00630, AtCg01060, ATAre_1_1G12140, ATAre_1_4G13030, ATAre_1_1G17220, ATAre_1_1G36790, ATAre_1_1G37720, ATAre_1_1G46970, ATAre_1_3G25170, ATAre_1_1G49480, ATAre_1_2G19700, ATAre_1_2G44870, ATAre_1_4G19720, ATAre_1_5G61690, ATAre_1_4G35530, AtCg00020, AtCg00070, AtCg00080, AtCg00220, AtCg00270, AtCg00280, AtCg00300, AtCg00550, AtCg00560, AtCg00570, AtCg00580, AtCg00680, AtCg00690, AtCg00700, AtCg00710, ATAre_1_1G15530, ATAre_1_1G42150, ATAre_1_1G59420, ATAre_1_1G69920, ATAre_1_2G13760, ATAre_1_2G29010, ATAre_1_3G30130, ATAre_1_3G45930, ATAre_1_5G64280, ATAre_1_4G14150, ATAre_1_4G28070, ATAre_1_1G22890, ATAre_1_1G24710, ATAre_1_1G27270, ATAre_1_1G62250, ATAre_1_1G66040, ATAre_1_2G37670, ATAre_1_3G10500, ATAre_1_3G25290, ATAre_1_4G44470, ATAre_1_4G46170, ATAre_1_5G20880, ATAre_1_5G42190, ATAre_1_5G56040